Xenobiotics metabolism in Escherichia coli HM46
Subsystem of AGORA2 Escherichia coli HM46, a genome-scale metabolic model of Escherichia coli HM46, version 2.01. It holds 37 reactions and 43 genes.

1. 2-Aryl-2-methylmalonate carboxy-lyase (AMMCL)
   2-Aryl-2-methylmalonate + H+ <-> 2-Arylpropionate + CO2  (cytosol)
   Genes: WP_001283464.1 or HM46_RS20945

2. alcophosphamide:NAD+ oxidoreductase (APOR)
   Aldophosphamide + H+ + NADH <-> Alcophosphamide + NAD+  (cytosol)
   Genes: WP_001058800.1 or HM46_RS22240 or HM46_RS08985 or HM46_RS06470 or HM46_RS02120 or HM46_RS17730 or HM46_RS22105 or WP_000645211.1

3. 2-carboxybenzaldehyde dehydrogenase (CBZALDDH)
   H2O + NAD+ + o-Formylbenzoic acid <-> 2 H+ + NADH + Phthalate  (cytosol)
   Genes: HM46_RS14185 or WP_000799962.1 or WP_001289165.1

4. Cyclohexylamine:oxygen oxidoreductase (deaminating) (CHAOR)
   Cyclohexylamine + H2O + O2 -> Cyclohexanone + Hydrogen peroxide + Ammonium  (cytosol)
   Genes: WP_001094493.1 or HM46_RS21220

5. (1-Hydroxycyclohexan-1-yl)acetyl-CoA cyclohexanone-lyase (HCHACHL)
   (1-Hydroxycyclohexan-1-yl)acetyl-CoA <-> Acetyl-CoA + Cyclohexanone + H+  (cytosol)
   Genes: HM46_RS06600 or WP_001013499.1

6. Cyclohexa-1,5-dienecarbonyl-CoA hydro-lyase (CHDCCOAHL)
   Cyclohexa-1,5-dienecarbonyl-CoA + H2O <-> 6-Hydroxycyclohex-1-ene-1-carboxyl-CoA  (cytosol)
   Genes: WP_000616235.1

7. cyclic-imide amidohydrolase (decyclicizing) (CIAH)
   H2O + 2,5-Pyrroledione <-> H+ + Maleamate  (cytosol)
   Genes: WP_001604788.1

8. cis-3-Chloro-2-propene-1-ol:NAD+ oxidoreductase (CLPOR)
   cis-3-Chloro-2-propene-1-ol + NAD+ <-> cis-3-Chloroallyl aldehyde + H+ + NADH  (cytosol)
   Genes: HM46_RS17730 or HM46_RS22105 or WP_000645211.1 or WP_001058800.1 or HM46_RS22240 or HM46_RS08985 or HM46_RS06470 or HM46_RS02120

9. Cephalosporin-C acetylhdrolase (CSPRNAH)
   Cephalosporin C + H2O <-> Acetate + Deacetylcephalosporin C + H+  (cytosol)
   Genes: WP_001366745.1

10. Malonyl-CoA:3,4-dichloroaniline N-malonyltransferase (DCAMT)
   3,4-Dichloroaniline + Malonyl-CoA <-> N-(3,4-Dichlorophenyl)-malonamate + CoA  (cytosol)
   Genes: HM46_RS22025 or WP_000187930.1

11. Dichloromethane chloride-lyase (chloride-hydrolysing) (DCMTHCL)
   Dichloromethane + H2O <-> 2 Hydrochloric Acid + formaldehyde  (cytosol)
   Genes: HM46_RS17370 or WP_000281680.1 or HM46_RS04905

12. formaldehyde:NAD+ oxidoreductase (mycothiol-formylating) (FALDOR)
   formaldehyde + Mycothiol + NAD+ <-> H+ + NADH + S-Formylmycothiol  (cytosol)
   Genes: HM46_RS14185 or WP_000799962.1 or WP_001289165.1

13. 5,6-dihydro-5-fluorouracil amidohydrolase (DHFUAH)
   5,6-Dihydro-5-fluorouracil + H2O <-> alpha-Fluoro-beta-ureidopropionic acid + H+  (cytosol)
   Genes: HM46_RS12960

14. 5-deoxy-5-fluorocytidine aminohydrolase (DOFCAH)
   5-Deoxy-5-fluorocytidine + H2O + H+ <-> 5-Deoxy-5-fluorouridine + Ammonium  (cytosol)
   Genes: HM46_RS16445

15. N-Formimino-L-aspartate iminohydrolase (FASPIH)
   H2O + N-Formimino-L-aspartate <-> N-Formyl-L-aspartate + Ammonium  (cytosol)
   Genes: HM46_RS16510

16. ATP:5-fluorodeoxyuridine 5-phosphotransferase (FDOUPT)
   5-Fluorodeoxyuridine + ATP <-> 5-Fluorodeoxyuridine monophosphate + ADP  (cytosol)
   Genes: WP_001173673.1

17. ATP:5-fluorouridine 5-phosphotransferase (FUDNPT)
   5-Fluorouridine + ATP <-> 5-Fluorouridine monophosphate + ADP  (cytosol)
   Genes: HM46_RS03345 or WP_000808358.1

18. 5-fluorouridine monophosphate:diphosphate phospho-alpha-D-ribosyl-transferase (FUMNPRT)
   5-Fluorouracil + H+ + 5-Phospho-alpha-D-ribose 1-diphosphate <-> 5-Fluorouridine monophosphate + Diphosphate  (cytosol)
   Genes: HM46_RS18320 or WP_000334221.1

19. ATP:guanidinoethyyl-methyl-phosphate phosphotransferase (GEMPPT)
   ATP + Guanidinoethyl methyl phosphate <-> ADP + H+ + N-Phosphoguanidinoethyl methyl phosphate  (cytosol)
   Genes: WP_000529576.1 or HM46_RS11965

20. 4-Hydroxybenzoylformate carboxy-lyase (HBZLFCL)
   4-Hydroxybenzoylformate + H+ <-> 4-Hydroxybenzaldehyde (iJN746) + CO2  (cytosol)
   Genes: HM46_RS11480

21. Trichloroethanol:NAD+ Oxidoreductase (HMR_7038), EC 1.1.1.1
   Chloral Hydrate + H+ + NADH -> Trichloroethanol + H2O + NAD+  (cytosol)
   Genes: HM46_RS17730 or HM46_RS22105 or WP_000645211.1 or WP_001058800.1 or HM46_RS22240 or HM46_RS06470 or HM46_RS08985 or HM46_RS02120
   KEGG R07105

22. 4-Hydroxymethylsalicylaldehyde: NAD+ Oxidoreductase (HMSALDOR)
   2-Hydroxy-4-hydroxymethyl-benzaldehyde + H2O + NAD+ <-> 4-Hydroxymethylsalicylate + 2 H+ + NADH  (cytosol)
   Genes: HM46_RS14185 or WP_001289165.1 or WP_000799962.1

23. 1-Hydroxy-2-naphthaldehyde: NAD+ Oxidoreductase (HNALDOR)
   1-Hydroxy-2-naphthaldehyde + H2O + NAD+ <-> 1-Hydroxy-2-naphthoate + 2 H+ + NADH  (cytosol)
   Genes: WP_000799962.1 or WP_001289165.1 or HM46_RS14185

24. 2-hydroxy-6-oxocyclohexane-1-carbonyl-CoA hydrolase (decyclizing) (HOCHCCOAH)
   6-Oxo-2-hydroxycyclohexane-1-carboxyl-CoA + H2O <-> 3-Hydroxypimelyl-CoA + H+  (cytosol)
   Genes: HM46_RS16670 or HM46_RS06615 or WP_000419063.1

25. 4-hydroxy-5-phenyltetrahydro-1,3-oxazin-2-one:NAD+ oxidoreductase (HPTHOOR)
   4-Hydroxy-5-phenyltetrahydro-1,3-oxazin-2-one + NAD+ <-> 5-Phenyl-1,3-oxazinane-2,4-dione + H+ + NADH  (cytosol)
   Genes: WP_000645211.1 or HM46_RS22105 or HM46_RS17730 or HM46_RS22240 or WP_001058800.1 or HM46_RS02120 or HM46_RS08985 or HM46_RS06470

26. 3-Isopropylbut-3-enoyl-CoA thioesterase (IPBET)
   3-Isopropylbut-3-enoyl-CoA + H2O <-> 3-Isopropylbut-3-enoic acid + CoA + 2 H+  (cytosol)
   Genes: HM46_RS16670 or WP_000419063.1 or HM46_RS06615

27. 2-Ketocyclohexane-1-carboxyl-CoA Hydrolase (KCHCCOAH)
   2-Oxocyclohexane-1-carbonyl-CoA + H2O <-> 2 H+ + Pimeloyl-CoA  (cytosol)
   Genes: WP_000419063.1 or HM46_RS06615 or HM46_RS16670

28. ATP:5-methyldeoxycytidine-5-phosphate phosphotransferase (MDOCPPT)
   ATP + Deoxy-5-methylcytidylate <-> 5-Methyldeoxycytidine diphosphate + ADP  (cytosol)
   Genes: WP_000224573.1

29. 3-Methylsalicylaldehyde: NAD+ Oxidoreductase (MSALDOR)
   H2O + 2-Hydroxy-3-methylbenzaldehyde + NAD+ <-> 3-Methylsalicylate + 2 H+ + NADH  (cytosol)
   Genes: WP_000799962.1 or WP_001289165.1 or HM46_RS14185

30. 1-Naphthaldehyde: NAD+ Oxidoreductase (NPTHALDOR)
   1-Naphthaldehyde + H2O + NAD+ <-> alpha-Naphthoic acid + 2 H+ + NADH  (cytosol)
   Genes: HM46_RS14185 or WP_000799962.1 or WP_001289165.1

31. 2-Naphthaldehyde: NAD+ Oxidoreductase (NPTHLTOR)
   2-Naphthaldehyde + H2O + NAD+ <-> beta-Naphthoic acid + 2 H+ + NADH  (cytosol)
   Genes: WP_000799962.1 or WP_001289165.1 or HM46_RS14185

32. Penicillin hydrolase (PCNH)
   H2O + Penicillin <-> H+ + Penicilloic acid  (cytosol)
   Genes: HM46_RS12960

33. Penicillin G Hydrolase (PNCLNH)
   H2O + Penicillin G -> Benzylpenicilloic acid + H+  (cytosol)
   Genes: HM46_RS12960

34. 2-phenyl-1,3-propanediol monocarbamate:NAD+ oxidoreductase (PPDMCOR)
   2-Phenyl-1,3-propanediol monocarbamate + NAD+ <-> 3-Carbamoyl-2-phenylpropionaldehyde + H+ + NADH  (cytosol)
   Genes: HM46_RS22240 or WP_001058800.1 or HM46_RS02120 or HM46_RS06470 or HM46_RS08985 or WP_000645211.1 or HM46_RS22105 or HM46_RS17730

35. trans-3-Chloro-2-propene-1-ol:NAD+ oxidoreductase (TCLPOR)
   NAD+ + trans-3-Chloro-2-propene-1-ol <-> H+ + NADH + trans-3-Chloroallyl aldehyde  (cytosol)
   Genes: HM46_RS02120 or HM46_RS06470 or HM46_RS08985 or HM46_RS22240 or WP_001058800.1 or WP_000645211.1 or HM46_RS22105 or HM46_RS17730

36. 6-thioinosine 5-monophosphate:NAD+ oxidoreductase (TIMNPOR)
   6-Thioinosine 5-monophosphate + H2O + NAD+ <-> 6-Thioxanthine 5-monophosphate + H+ + NADH  (cytosol)
   Genes: WP_001299507.1

37. ATP:viomycin O-phosphotransferase (VMCNPT)
   ATP + Viomycin <-> ADP + H+ + O-Phosphoviomycin  (cytosol)
   Genes: HM46_RS13495 or WP_000002913.1